One subsystem of Path2Models BMID000000141937, a genome-scale metabolic model of Campylobacter curvus (strain 525.92): 1 reaction and 1 gene.
The model assigns no subsystems; reactions are grouped by the KEGG pathway of their KEGG reaction, so a group may be only a fragment of its pathway. Arrows are two-way because the pipeline did not curate directions.

- CoA + 3-oxo-3-phenylpropionyl-CoA ⇌ acetyl-CoA(4-) + benzoyl-CoA in the intracellular. R05506 (EC 2.3.1.-, 2.3.1.16), encoded by CCV52592_2150.

Subsystem: Ethylbenzene degradation